filtered-Reactions.tbl (DriesClose/Validation-PaRMMoSaHN): erythritol biosynthesis I
Organism: an organism or community that the file does not name
4 reactions and 2 genes.

1. Ethanol:NADP+ oxidoreductase (rxn00536_c0), EC 1.1.1.2
   NADP + Ethanol <-> H+ + NADPH + Acetaldehyde  (cytosol)
   Genes: OCPOBL_02805
   KEGG R00746; MetaNetX MNXR95726

2. Glycerol:NADP+ oxidoreductase (rxn00765_c0), EC 1.1.1.21, 1.1.1.139
   NADP + Glycerol <-> H+ + NADPH + D-Glyceraldehyde  (cytosol)
   Genes: OCPOBL_02805 or OCPOBL_03470
   KEGG R01041; MetaNetX MNXR95711

3. indole-3-ethanol:NADP+ oxidoreductase (rxn01939_c0), EC 1.1.1.2
   NADP + Tryptophol <-> H+ + NADPH + Indoleacetaldehyde  (cytosol)
   Genes: OCPOBL_02805
   KEGG R02680; MetaNetX MNXR107662

4. 6-Hydroxyhexanoate:NADP+ oxidoreductase (rxn03546_c0), EC 1.1.1.2
   NADP + 6-Hydroxyhexanoate <-> H+ + NADPH + 6-Oxohexanoate  (cytosol)
   Genes: OCPOBL_02805
   KEGG R05231; MetaNetX MNXR109407

Genes: OCPOBL_02805, OCPOBL_03470